Path2Models BMID000000141379: Purine metabolism
Organism: Vibrio vulnificus (strain CMCP6)
94 reactions and 154 genes.
The model assigns no subsystems; reactions are grouped by the KEGG pathway of their KEGG reaction, so a group may be only a fragment of its pathway. Arrows are two-way because the pipeline did not curate directions.

1. ATP:pyruvate 2-O-phosphotransferase, EC 2.7.1.40
   pyruvate + ATP ⇌ H(+) + ADP + phosphoenolpyruvate  (intracellular)
   Genes: VV1_0644 or VV1_2992 or VV2_0206 or VV1_0430 or VV2_0005 or MetaCyc_GIYM_3088_MONOMER or MetaCyc_GIYM_597_MONOMER or MetaCyc_GIYM_2706_MONOMER
   KEGG R00200

2. GTP:pyruvate 2-O-phosphotransferase, EC 2.7.1.40
   H(+) + pyruvate + GTP ⇌ H(+) + GDP(2-) + phosphoenolpyruvate  (intracellular)
   Genes: VV1_0644 or VV1_2992 or VV2_0206 or VV1_0430
   KEGG R00430

3. 2'-Deoxyguanosine 5'-diphosphate:oxidized-thioredoxin 2'-oxidoreductase, EC 1.17.4.1
   thioredoxin + GDP(2-) ⇌ thioredoxin disulfide + H2O + dGDP  (intracellular)
   Genes: VV1_3041 or VV1_3042
   KEGG R02019

4. ATP:dGMP phosphotransferase, EC 2.7.4.12, 2.7.4.8
   dGDP + ADP ⇌ ATP + dGMP(2-)  (intracellular)
   Genes: VV1_0850
   KEGG R02090

5. 2'-Deoxyguanosine 5'-monophosphate phosphohydrolase, EC 3.1.3.2, 3.1.3.31, 3.1.3.5, 3.1.3.6, 3.6.1.11
   H2O + dGMP(2-) ⇌ 2'-deoxyguanosine + phosphate  (intracellular)
   Genes: VV1_0013 or VV1_0248 or VV1_1585 or VV1_3252 or VV2_0237
   KEGG R01968

6. Deoxyguanosine:orthophosphate ribosyltransferase, EC 2.4.2.1, 2.4.2.4
   guanine + 2-deoxy-alpha-D-ribose 1-phosphate(2-) ⇌ 2'-deoxyguanosine + phosphate  (intracellular)
   Genes: VV1_1728 or VV2_1540 or MetaCyc_GIYM_4152_MONOMER or MetaCyc_GIYM_4160_MONOMER or MetaCyc_GIYM_4296_MONOMER or MetaCyc_GIYM_1527_MONOMER
   KEGG R01969

7. dGTP triphosphohydrolase, EC 3.1.5.1
   H2O + dGTP(3-) ⇌ H(+) + triphosphate(4-) + 2'-deoxyguanosine  (intracellular)
   Genes: VV1_0014 or MetaCyc_GIYM_13_MONOMER
   KEGG R01856

8. ATP:deoxyguanosine 5'-phosphotransferase, EC 2.7.1.113, 2.7.1.74
   H(+) + dGMP(2-) + ADP ⇌ ATP + 2'-deoxyguanosine  (intracellular)
   Genes: VV1_0013 or VV1_0248 or VV1_1585 or VV1_3252 or VV2_0237
   KEGG R01967

9. 2'-Deoxyguanosine 5'-triphosphate diphosphohydrolase, EC 3.5.4.25, 3.6.1.-, 3.6.1.19, 3.6.1.23, 3.6.1.55, 3.6.1.56
   H2O + dGTP(3-) ⇌ H(+) + diphosphate(3-) + dGMP(2-)  (intracellular)
   Genes: VV1_1520
   KEGG R01855

10. 5-phosphoribosylamine:diphosphate phospho-alpha-D-ribosyltransferase (glutamate-amidating), EC 2.4.2.14
   H2O + L-glutamine zwitterion + 5-phosphoribosyl diphosphate ⇌ diphosphate(3-) + 5-phosphonato-D-ribosylaminium(1-) + L-glutamate  (intracellular)
   Genes: VV1_1997 or MetaCyc_GIYM_810_MONOMER or MetaCyc_GIYM_1776_MONOMER
   KEGG R01072

11. Xanthosine-5'-phosphate:L-glutamine amido-ligase (AMP-forming), EC 6.3.4.1, 6.3.5.2
   H2O + 5'-xanthylate(2-) + ATP + L-glutamine zwitterion ⇌ 2 H(+) + diphosphate(3-) + GMP(3-) + AMP + L-glutamate  (intracellular)
   Genes: VV1_0418 or MetaCyc_GIYM_1680_MONOMER or MetaCyc_GIYM_389_MONOMER
   KEGG R01231

12. 5'-Phosphoribosylformylglycinamide:L-glutamine amido-ligase (ADP-forming), EC 6.3.5.3
   H2O + ATP + L-glutamine zwitterion + N(2)-formyl-N(1)-(5-phospho-D-ribosyl)glycinamide(2-) ⇌ H(+) + 2-(Formamido)-N1-(5-prime-phosphoribosyl)acetamidine + ADP + L-glutamate + phosphate  (intracellular)
   Genes: VV1_0340 or MetaCyc_GIYM_313_MONOMER
   KEGG R04463

13. 2-(Formamido)-N1-(5-phosphoribosyl)acetamidine cyclo-ligase (ADP-forming), EC 6.3.3.1
   H(+) + ATP + 2-(Formamido)-N1-(5-prime-phosphoribosyl)acetamidine ⇌ H(+) + 5-amino-1-(5-phosphonato-D-ribosyl)imidazol-3-ium + ADP + phosphate  (intracellular)
   Genes: VV1_1900 or MetaCyc_GIYM_1682_MONOMER
   KEGG R04208

14. 5-amino-1-(5-phospho-D-ribosyl)imidazole:carbon-dioxide ligase (ADP-forming), EC 6.3.4.18
   2 H(+) + 5-carboxylatoamino-1-(5-O-phosphonato-D-ribosyl)imidazole(3-) + ADP + phosphate ⇌ ATP + 5-amino-1-(5-phosphonato-D-ribosyl)imidazol-3-ium + bicarbonate  (intracellular)
   Genes: VV1_1053 or MetaCyc_GIYM_966_MONOMER
   KEGG R07404

15. 1-(5-phospho-D-ribosyl)-5-amino-4-imidazolecarboxylate carboxy-lyase, EC 4.1.1.21
   2 H(+) + 5-amino-1-(5-phosphonato-D-ribosyl)imidazole-4-carboxylate ⇌ CO(2) + 5-amino-1-(5-phosphonato-D-ribosyl)imidazol-3-ium  (intracellular)
   Genes: MetaCyc_GIYM_966_MONOMER or MetaCyc_GIYM_967_MONOMER
   KEGG R04209

16. ATP:carbamate phosphotransferase, EC 2.7.2.2
   2 H(+) + carbamoyl phosphate(2-) + ADP ⇌ CO(2) + NH4(+) + ATP  (intracellular)
   KEGG R00150

17. Deoxyadenosine aminohydrolase, EC 3.5.4.17, 3.5.4.4
   H(+) + H2O + 2'-deoxyadenosine ⇌ NH4(+) + 2'-deoxyinosine  (intracellular)
   Genes: VV2_0468 or MetaCyc_GIYM_3324_MONOMER
   KEGG R02556

18. Deoxyinosine:orthophosphate ribosyltransferase, EC 2.4.2.1, 2.4.2.4
   hypoxanthine + 2-deoxy-alpha-D-ribose 1-phosphate(2-) ⇌ phosphate + 2'-deoxyinosine  (intracellular)
   Genes: VV1_1728 or VV2_1540 or MetaCyc_GIYM_4152_MONOMER or MetaCyc_GIYM_4160_MONOMER or MetaCyc_GIYM_4296_MONOMER or MetaCyc_GIYM_1527_MONOMER
   KEGG R02748

19. Adenosine aminohydrolase, EC 3.5.4.4
   H(+) + H2O + adenosine ⇌ NH4(+) + inosine  (intracellular)
   Genes: VV2_0468 or MetaCyc_GIYM_3324_MONOMER
   KEGG R01560

20. ATP:inosine 5'-phosphotransferase, EC 2.7.1.73
   H(+) + IMP(2-) + ADP ⇌ ATP + inosine  (intracellular)
   Genes: VV1_2924 or VV2_0218 or MetaCyc_GIYM_3098_MONOMER or MetaCyc_GIYM_2643_MONOMER
   KEGG R01131

21. Inosine 5'-monophosphate phosphohydrolase, EC 3.1.3.1, 3.1.3.31, 3.1.3.5
   inosine + phosphate ⇌ IMP(2-) + H2O  (intracellular)
   Genes: VV1_0013 or VV1_0248 or VV1_1585 or VV1_3252 or VV2_0237
   KEGG R01126

22. IMP:L-aspartate ligase (GDP-forming), EC 6.3.4.4
   H(+) + IMP(2-) + L-aspartate(1-) + GTP ⇌ 2 H(+) + GDP(2-) + N(6)-(1,2-dicarboxylatoethyl)-AMP(4-) + phosphate  (intracellular)
   Genes: VV1_1299 or VV2_0768 or MetaCyc_GIYM_3596_MONOMER or MetaCyc_GIYM_1162_MONOMER
   KEGG R01135

23. N6-(1,2-dicarboxyethyl)AMP AMP-lyase (fumarate-forming), EC 4.3.2.2
   AMP + fumarate(2-) ⇌ N(6)-(1,2-dicarboxylatoethyl)-AMP(4-)  (intracellular)
   Genes: VV1_2928 or MetaCyc_GIYM_2647_MONOMER
   KEGG R01083

24. ATP:GMP phosphotransferase, EC 2.7.4.8
   H(+) + GMP(3-) + ATP ⇌ GDP(2-) + ADP  (intracellular)
   Genes: VV1_0850 or MetaCyc_GIYM_798_MONOMER
   KEGG R00332

25. guanosine-3',5'-bis(diphosphate) 3'-diphosphohydrolase, EC 3.1.7.2
   H(+) + guanosine 3',5'-bis(diphosphate) + H2O ⇌ diphosphate(3-) + GDP(2-)  (intracellular)
   Genes: VV1_0852 or MetaCyc_GIYM_800_MONOMER
   KEGG R00336

26. polyribonucleotide:phosphate guanylyltransferase, EC 2.7.7.8
   A 3'-phosphopolynucleotide + phosphate ⇌ GDP(2-) + A 3'-phosphopolynucleotide  (intracellular)
   Genes: VV1_1708
   KEGG R00439

27. polyribonucleotide:phosphate adenylyltransferase, EC 2.7.7.8
   A 3'-phosphopolynucleotide + phosphate ⇌ A 3'-phosphopolynucleotide + ADP  (intracellular)
   Genes: VV1_1708
   KEGG R00437

28. ATP:polynucleotide adenylyltransferase, EC 2.7.7.19, 2.7.7.48, 2.7.7.6
   ATP + A 3'-phosphopolynucleotide ⇌ diphosphate(3-) + A 3'-phosphopolynucleotide  (intracellular)
   Genes: VV1_0736 or VV1_0851 or VV1_1211 or VV1_1212
   KEGG R00435

29. GTP:RNA guanylyltransferase (DNA-directed), EC 2.7.7.48, 2.7.7.6
   A 3'-phosphopolynucleotide + GTP ⇌ diphosphate(3-) + A 3'-phosphopolynucleotide  (intracellular)
   Genes: VV1_0736 or VV1_0851 or VV1_1211 or VV1_1212
   KEGG R00441

30. ATP diphosphate-lyase (cyclizing; 3',5'-cyclic-AMP-forming), EC 4.6.1.1
   ATP ⇌ diphosphate(3-) + 3',5'-cyclic AMP(1-)  (intracellular)
   Genes: VV1_1123 or MetaCyc_GIYM_573_MONOMER or MetaCyc_GIYM_1019_MONOMER
   KEGG R00089

31. Deoxyadenosine 5'-triphosphate:DNA deoxynucleotidyltransferase (DNA-directed), EC 2.7.7.7
   diphosphate(3-) + DNA ⇌ dATP + DNA  (intracellular)
   Genes: VV1_0275 or VV1_0901 or VV1_0998 or VV1_1238 or VV1_1475 or VV1_1717 or VV1_1875 or VV1_1887 or VV1_2003 or VV1_2245 or VV1_3001 or VV2_0917 or VV2_1003
   KEGG R00375

32. 2'-Deoxyadenosine 5'-triphosphate:oxydized-thioredoxin 2'-oxidoreductase, EC 1.17.4.2
   thioredoxin + ATP ⇌ thioredoxin disulfide + H2O + dATP  (intracellular)
   Genes: VV2_0337
   KEGG R02014

33. ATP:dADP phosphotransferase, EC 2.7.4.6
   ATP + dADP ⇌ dATP + ADP  (intracellular)
   Genes: VV1_0430 or VV1_0644 or VV1_2992 or VV2_0206 or MetaCyc_GIYM_402_MONOMER
   KEGG R01137

34. dATP:pyruvate 2-O-phosphotransferase, EC 2.7.1.40
   pyruvate + dATP ⇌ H(+) + dADP + phosphoenolpyruvate  (intracellular)
   Genes: VV1_0644 or VV1_2992 or VV2_0206 or VV1_0430
   KEGG R01138

35. 2'-Deoxyadenosine 5'-diphosphate:oxidized-thioredoxin 2'-oxidoreductase, EC 1.17.4.1
   thioredoxin + ADP ⇌ thioredoxin disulfide + H2O + dADP  (intracellular)
   Genes: VV1_3041 or VV1_3042
   KEGG R02017

36. ATP:dAMP phosphotransferase, EC 2.7.4.11, 2.7.4.3
   dADP + ADP ⇌ ATP + dAMP  (intracellular)
   Genes: VV1_0188
   KEGG R01547

37. 2'-Deoxyadenosine 5'-monophosphate phosphohydrolase, EC 3.1.3.5
   H2O + dAMP ⇌ 2'-deoxyadenosine + phosphate  (intracellular)
   Genes: VV1_0013 or VV1_0248 or VV1_1585 or VV1_3252 or VV2_0237
   KEGG R02088

38. Deoxyadenosine:orthophosphate ribosyltransferase, EC 2.4.2.1, 2.4.2.4
   adenine + 2-deoxy-alpha-D-ribose 1-phosphate(2-) ⇌ 2'-deoxyadenosine + phosphate  (intracellular)
   Genes: VV1_1728 or VV2_1540 or MetaCyc_GIYM_4152_MONOMER or MetaCyc_GIYM_4160_MONOMER or MetaCyc_GIYM_4296_MONOMER or MetaCyc_GIYM_1527_MONOMER
   KEGG R02557

39. ATP:deoxyadenosine 5'-phosphotransferase, EC 2.7.1.74, 2.7.1.76
   H(+) + dAMP + ADP ⇌ ATP + 2'-deoxyadenosine  (intracellular)
   Genes: VV1_0013 or VV1_0248 or VV1_1585 or VV1_3252 or VV2_0237
   KEGG R02089

40. 2'-Deoxyguanosine 5'-triphosphate:oxydized-thioredoxin 2'-oxidoreductase, EC 1.17.4.2
   thioredoxin + GTP ⇌ thioredoxin disulfide + H2O + dGTP(3-)  (intracellular)
   Genes: VV2_0337
   KEGG R02020

41. ATP:dGDP phosphotransferase, EC 2.7.4.6
   H(+) + ATP + dGDP ⇌ dGTP(3-) + ADP  (intracellular)
   Genes: VV1_0430 or VV1_0644 or VV1_2992 or VV2_0206 or MetaCyc_GIYM_402_MONOMER
   KEGG R01857

42. Deoxyguanosine 5'-triphosphate:DNA deoxynucleotidyltransferase (DNA-directed), EC 2.7.7.7
   diphosphate(3-) + DNA ⇌ dGTP(3-) + DNA  (intracellular)
   Genes: VV1_0275 or VV1_0901 or VV1_0998 or VV1_1238 or VV1_1475 or VV1_1717 or VV1_1875 or VV1_1887 or VV1_2003 or VV1_2245 or VV1_3001 or VV2_0917 or VV2_1003
   KEGG R00376

43. dGTP:pyruvate 2-O-phosphotransferase, EC 2.7.1.40
   pyruvate + dGTP(3-) ⇌ H(+) + dGDP + phosphoenolpyruvate  (intracellular)
   Genes: VV1_0644 or VV1_2992 or VV2_0206 or VV1_0430
   KEGG R01858

44. AMP:diphosphate phospho-D-ribosyltransferase, EC 2.4.2.7, 2.4.2.8
   adenine + 5-phosphoribosyl diphosphate ⇌ diphosphate(3-) + AMP  (intracellular)
   Genes: VV1_2002 or MetaCyc_GIYM_1780_MONOMER
   KEGG R00190

45. Xanthosine-5'-phosphate:ammonia ligase (AMP-forming), EC 6.3.4.1, 6.3.5.2
   2 H(+) + diphosphate(3-) + GMP(3-) + AMP ⇌ NH4(+) + 5'-xanthylate(2-) + ATP  (intracellular)
   Genes: VV1_0418 or MetaCyc_GIYM_389_MONOMER
   KEGG R01230

46. inosine-5'-phosphate:NADP+ oxidoreductase (aminating), EC 1.6.6.8, 1.7.1.7
   2 H(+) + GMP(3-) + NADPH ⇌ IMP(2-) + NH4(+) + NADP(+)  (intracellular)
   Genes: VV2_0712 or MetaCyc_GIYM_3473_MONOMER or MetaCyc_GIYM_3547_MONOMER
   KEGG R01134

47. IMP:NAD+ oxidoreductase, EC 1.1.1.205
   H(+) + NADH(2-) + 5'-xanthylate(2-) ⇌ IMP(2-) + H2O + NAD(+)  (intracellular)
   Genes: VV1_0419 or MetaCyc_GIYM_390_MONOMER
   KEGG R01130

48. IMP:diphosphate phospho-D-ribosyltransferase, EC 2.4.2.8
   hypoxanthine + 5-phosphoribosyl diphosphate ⇌ diphosphate(3-) + IMP(2-)  (intracellular)
   Genes: VV1_1636 or MetaCyc_GIYM_1441_MONOMER
   KEGG R01132

49. Inosine 5'-triphosphate pyrophosphohydrolase, EC 3.6.1.-, 3.6.1.19, 3.6.1.8
   H2O + ITP(3-) ⇌ H(+) + diphosphate(3-) + IMP(2-)  (intracellular)
   Genes: VV1_1577 or VV1_1520
   KEGG R00720

50. IMP 1,2-hydrolase (decyclizing), EC 2.1.2.3, 3.5.4.10
   IMP(2-) + H2O ⇌ 5-formamido-1-(5-phospho-D-ribosyl)imidazole-4-carboxamide(2-)  (intracellular)
   Genes: VV1_1227 or MetaCyc_GIYM_1095_MONOMER
   KEGG R01127

51. 10-Formyltetrahydrofolate:5'-phosphoribosyl-5-amino-4-imidazolecarboxamide formyltransferase, EC 2.1.2.3
   10-formyltetrahydrofolate(2-) + 5-amino-1-(5-phospho-D-ribosyl)imidazole-4-carboxamide(2-) ⇌ 5-formamido-1-(5-phospho-D-ribosyl)imidazole-4-carboxamide(2-) + (6S)-5,6,7,8-tetrahydrofolate  (intracellular)
   Genes: VV1_1227 or VV1_1899 or VV1_2378 or VV2_0216 or MetaCyc_GIYM_1095_MONOMER
   KEGG R04560

52. 5-formaminoimidazole-4-carboxamide-1-beta-D-ribofuranosyl 5'-monophosphate synthetase, EC 6.3.4.-
   ATP + 5-amino-1-(5-phospho-D-ribosyl)imidazole-4-carboxamide(2-) + formate ⇌ 5-formamido-1-(5-phospho-D-ribosyl)imidazole-4-carboxamide(2-) + ADP + phosphate  (intracellular)
   Genes: VV1_1227
   KEGG R06975

53. 10-Formyltetrahydrofolate:5'-phosphoribosylglycinamide formyltransferase, EC 2.1.2.2
   H(+) + N(2)-formyl-N(1)-(5-phospho-D-ribosyl)glycinamide(2-) + (6S)-5,6,7,8-tetrahydrofolate ⇌ 10-formyltetrahydrofolate(2-) + N(1)-(5-phospho-D-ribosyl)glycinamide(1-)  (intracellular)
   Genes: VV1_1899 or VV1_2378 or VV1_1227 or VV2_0216 or MetaCyc_GIYM_1681_MONOMER
   KEGG R04325

54. 5-Phospho-D-ribosylamine:glycine ligase (ADP-forming), EC 6.3.4.13
   H(+) + N(1)-(5-phospho-D-ribosyl)glycinamide(1-) + ADP + phosphate ⇌ glycine + ATP + 5-phosphonato-D-ribosylaminium(1-)  (intracellular)
   Genes: VV1_1226 or MetaCyc_GIYM_1094_MONOMER
   KEGG R04144

55. 5'-Inosinate phosphoribohydrolase, EC 3.2.2.12
   hypoxanthine + D-ribose 5-phosphate ⇌ IMP(2-) + H2O  (intracellular)
   Genes: VV1_1636
   KEGG R01128

56. XMP:pyrophosphate phosphoribosyltransferase, EC 2.4.2.22, 2.4.2.8
   9H-xanthine + 5-phosphoribosyl diphosphate ⇌ diphosphate(3-) + 5'-xanthylate(2-)  (intracellular)
   Genes: VV1_1636 or VV1_0329 or MetaCyc_GIYM_306_MONOMER
   KEGG R02142

57. GMP:diphosphate 5-phospho-alpha-D-ribosyltransferase, EC 2.4.2.22, 2.4.2.7, 2.4.2.8
   guanine + 5-phosphoribosyl diphosphate ⇌ diphosphate(3-) + GMP(3-)  (intracellular)
   Genes: VV1_1636 or VV1_0329 or VV1_2002 or MetaCyc_GIYM_1441_MONOMER
   KEGG R01229

58. Guanosine 5'-monophosphate phosphohydrolase, EC 3.1.3.1, 3.1.3.2, 3.1.3.25, 3.1.3.31, 3.1.3.5, 3.1.3.6, 3.6.1.11
   guanosine + phosphate ⇌ GMP(3-) + H2O  (intracellular)
   Genes: VV1_0013 or VV1_0248 or VV1_1585 or VV1_3252 or VV2_0237
   KEGG R01227

59. ATP:guanosine 5'-phosphotransferase, EC 2.7.1.73
   H(+) + GMP(3-) + ADP ⇌ ATP + guanosine  (intracellular)
   Genes: VV1_2924 or VV2_0218 or MetaCyc_GIYM_3098_MONOMER or MetaCyc_GIYM_2643_MONOMER
   KEGG R01228

60. guanosine:phosphate alpha-D-ribosyltransferase, EC 2.4.2.1, 2.4.2.15
   guanine + alpha-D-ribose 1-phosphate(2-) ⇌ guanosine + phosphate  (intracellular)
   Genes: VV1_1728 or VV2_1540 or MetaCyc_GIYM_4152_MONOMER or MetaCyc_GIYM_4160_MONOMER or MetaCyc_GIYM_4296_MONOMER or MetaCyc_GIYM_1527_MONOMER
   KEGG R02147

61. GTP diphosphohydrolase (diphosphate-forming), EC 3.5.4.25, 3.6.1.19, 3.6.1.55, 3.6.1.8, 3.6.1.9
   H2O + GTP ⇌ H(+) + diphosphate(3-) + GMP(3-)  (intracellular)
   Genes: VV1_1577 or VV1_1520
   KEGG R00426

62. ATP:sulfate adenylyltransferase, EC 2.7.7.4
   H(+) + ATP + sulfate ⇌ diphosphate(3-) + adenosine 5'-phosphosulfate  (intracellular)
   Genes: VV1_0725 or VV1_0726 or MetaCyc_GIYM_675_MONOMER or MetaCyc_GIYM_676_MONOMER
   KEGG R00529

63. ATP:adenylylsulfate 3'-phosphotransferase, EC 2.7.1.25
   H(+) + 3'-phosphoadenosine-5'-phosphosulfate + ADP ⇌ adenosine 5'-phosphosulfate + ATP  (intracellular)
   Genes: VV1_0723 or VV1_0866 or MetaCyc_GIYM_673_MONOMER
   KEGG R00509

64. XTP pyrophosphohydrolase, EC 3.6.1.-, 3.6.1.19
   H(+) + diphosphate(3-) + 5'-xanthylate(2-) ⇌ XTP(3-) + H2O  (intracellular)
   Genes: VV1_1520
   KEGG R02720

65. ATP diphosphohydrolase (diphosphate-forming), EC 3.6.1.8, 6.5.1.1, 6.5.1.3
   H2O + ATP ⇌ H(+) + diphosphate(3-) + AMP  (intracellular)
   Genes: VV1_1577
   KEGG R00087

66. 2'-Deoxyinosine-5'-triphosphate pyrophosphohydrolase, EC 3.6.1.-, 3.6.1.19
   dITP + H2O ⇌ H(+) + diphosphate(3-) + dIMP  (intracellular)
   Genes: VV1_1520
   KEGG R03531

67. GTP diphosphate-lyase (cyclizing; 3',5'-cyclic-GMP-forming), EC 4.6.1.1, 4.6.1.2
   diphosphate(3-) + 3',5'-cyclic GMP(1-) ⇌ GTP  (intracellular)
   Genes: VV1_1123
   KEGG R00434

68. 1-(5'-Phosphoribosyl)-5-amino-4-imidazolecarboxamide:pyrophosphate phosphoribosyltransferase, EC 2.4.2.7
   5-phosphoribosyl diphosphate + 5-amino-4-imidazolecarboxyamide ⇌ diphosphate(3-) + 5-amino-1-(5-phospho-D-ribosyl)imidazole-4-carboxamide(2-)  (intracellular)
   Genes: VV1_2002
   KEGG R04378

69. 1-(5'-Phosphoribosyl)-5-amino-4-(N-succinocarboxamide)-imidazole AMP-lyase, EC 4.3.2.2
   (2S)-2-[5-amino-1-(5-O-phosphonato-beta-D-ribosyl)imidazole-4-carboxamido]succinate ⇌ 5-amino-1-(5-phospho-D-ribosyl)imidazole-4-carboxamide(2-) + fumarate(2-)  (intracellular)
   Genes: VV1_2928 or MetaCyc_GIYM_2647_MONOMER
   KEGG R04559

70. Xanthosine 5'-phosphate phosphohydrolase, EC 3.1.3.5
   H2O + 5'-xanthylate(2-) ⇌ xanthosine + phosphate  (intracellular)
   Genes: VV1_0013 or VV1_0248 or VV1_1585 or VV1_3252 or VV2_0237 or MetaCyc_GIYM_3114_MONOMER or MetaCyc_GIYM_4403_MONOMER or MetaCyc_GIYM_1400_MONOMER or MetaCyc_GIYM_2506_MONOMER
   KEGG R02719

71. Xanthosine:orthophosphate ribosyltransferase, EC 2.4.2.-, 2.4.2.1
   9H-xanthine + alpha-D-ribose 1-phosphate(2-) ⇌ xanthosine + phosphate  (intracellular)
   Genes: VV1_1728 or VV2_1540 or VV2_1364 or MetaCyc_GIYM_4152_MONOMER or MetaCyc_GIYM_4160_MONOMER or MetaCyc_GIYM_4296_MONOMER or MetaCyc_GIYM_1527_MONOMER
   KEGG R02297

72. hypoxanthine:NAD+ oxidoreductase, EC 1.1.1.204, 1.17.1.4
   H2O + hypoxanthine + NAD(+) ⇌ H(+) + NADH(2-) + 9H-xanthine  (intracellular)
   KEGG R01768

73. ATP:GDP phosphotransferase, EC 2.7.4.6, 2.7.4.8
   H(+) + GTP + ADP ⇌ ATP + GDP(2-)  (intracellular)
   Genes: VV1_0430 or VV1_0644 or VV1_2992 or VV2_0206
   KEGG R00330

74. GTP phosphohydrolase, EC 3.6.1.15, 3.6.1.3, 3.6.1.5, 3.6.5.-, 3.6.5.1, 3.6.5.2, 3.6.5.3, 3.6.5.4, 3.6.5.5, 3.6.5.6, 3.6.5.n1
   H(+) + H2O + GTP ⇌ H(+) + GDP(2-) + phosphate  (intracellular)
   Genes: MetaCyc_GIYM_2961_MONOMER or MetaCyc_GIYM_3245_MONOMER or MetaCyc_GIYM_3496_MONOMER or MetaCyc_GIYM_3535_MONOMER or MetaCyc_GIYM_4037_MONOMER or MetaCyc_GIYM_4292_MONOMER or MetaCyc_GIYM_2_MONOMER or MetaCyc_GIYM_622_MONOMER or MetaCyc_GIYM_1150_MONOMER or MetaCyc_GIYM_2926_MONOMER
   KEGG R00335

75. inosine:phosphate alpha-D-ribosyltransferase, EC 2.4.2.1, 2.4.2.15, 2.4.2.44
   hypoxanthine + alpha-D-ribose 1-phosphate(2-) ⇌ inosine + phosphate  (intracellular)
   Genes: VV1_1728 or VV2_1540
   KEGG R01863

76. ATP:D-ribose-5-phosphate diphosphotransferase, EC 2.7.6.1
   H(+) + AMP + 5-phosphoribosyl diphosphate ⇌ ATP + D-ribose 5-phosphate  (intracellular)
   Genes: VV1_0257 or MetaCyc_GIYM_244_MONOMER
   KEGG R01049

77. D-Ribose 1,5-phosphomutase, EC 5.4.2.2, 5.4.2.7
   alpha-D-ribose 1-phosphate(2-) ⇌ D-ribose 5-phosphate  (intracellular)
   Genes: VV1_1727 or VV1_0169 or MetaCyc_GIYM_1526_MONOMER
   KEGG R01057

78. ADP-ribose ribophosphohydrolase, EC 3.6.1.-, 3.6.1.13, 3.6.1.21, 3.6.1.53
   H2O + ADP-D-ribose ⇌ 2 H(+) + AMP + D-ribose 5-phosphate  (intracellular)
   Genes: VV1_0610 or VV2_0054 or VV1_0865 or MetaCyc_GIYM_2945_MONOMER or MetaCyc_GIYM_567_MONOMER
   KEGG R01054

79. 1-(5-Phosphoribosyl)-5-amino-4-carboxyimidazole:L-aspartate ligase (ADP-forming), EC 6.3.2.6
   H(+) + (2S)-2-[5-amino-1-(5-O-phosphonato-beta-D-ribosyl)imidazole-4-carboxamido]succinate + ADP + phosphate ⇌ ATP + L-aspartate(1-) + 5-amino-1-(5-phosphonato-D-ribosyl)imidazole-4-carboxylate  (intracellular)
   Genes: VV1_2797 or MetaCyc_GIYM_2530_MONOMER
   KEGG R04591

80. 5-carboxyamino-1-(5-phospho-D-ribosyl)imidazole carboxymutase, EC 5.4.99.18
   5-amino-1-(5-phosphonato-D-ribosyl)imidazole-4-carboxylate ⇌ 5-carboxylatoamino-1-(5-O-phosphonato-D-ribosyl)imidazole(3-)  (intracellular)
   Genes: VV1_1054 or MetaCyc_GIYM_967_MONOMER
   KEGG R07405

81. ATP:ADP phosphatransferase, EC 2.4.2.12, 2.7.4.6, 3.6.4.10
   ATP + ADP ⇌ ATP + ADP  (intracellular)
   Genes: VV1_0430 or VV1_0644 or VV1_2992 or VV2_0206
   KEGG R00124

82. ATP:AMP phosphotransferase, EC 2.7.4.3
   AMP + ATP ⇌ 2 ADP  (intracellular)
   Genes: VV1_0188 or MetaCyc_GIYM_2223_MONOMER or MetaCyc_GIYM_176_MONOMER
   KEGG R00127

83. ATP:IDP phosphotransferase, EC 2.7.4.6
   H(+) + ATP + IDP ⇌ ITP(3-) + ADP  (intracellular)
   Genes: VV1_0430
   KEGG R00722

84. guanosine 3'-diphosphate 5'-triphosphate 5'-phosphohydrolase, EC 3.6.1.11, 3.6.1.40
   2 H(+) + guanosine 3',5'-bis(diphosphate) + phosphate ⇌ H(+) + guanosine 3'-diphosphate 5'-triphosphate + H2O  (intracellular)
   Genes: VV1_0465 or VV1_0940 or MetaCyc_GIYM_869_MONOMER
   KEGG R03409

85. ATP:GTP 3'-diphosphotransferase, EC 2.7.6.5
   H(+) + AMP + guanosine 3'-diphosphate 5'-triphosphate ⇌ ATP + GTP  (intracellular)
   Genes: VV1_1575 or MetaCyc_GIYM_800_MONOMER or MetaCyc_GIYM_1392_MONOMER
   KEGG R00429

86. P1,P4-bis(5'-adenosyl)-tetraphosphate nucleotidebisphosphohydrolase, EC 3.6.1.41
   2 H(+) + 2 ADP ⇌ P(1),P(4)-bis(5'-adenosyl) tetraphosphate(4-) + H2O  (intracellular)
   Genes: VV1_0665 or MetaCyc_GIYM_2930_MONOMER or MetaCyc_GIYM_3707_MONOMER or MetaCyc_GIYM_618_MONOMER
   KEGG R00125

87. 2',3'-Cyclic GMP 3'-nucleotidohydrolase, EC 3.1.4.16
   H2O + 2',3'-cyclic GMP ⇌ H(+) + 3'-GMP  (intracellular)
   Genes: VV1_0728 or VV1_2771
   KEGG R05135

88. 2',3'-Cyclic AMP 3'-nucleotidohydrolase, EC 3.1.4.16
   H2O + 2',3'-cyclic AMP ⇌ H(+) + 3'-AMP  (intracellular)
   Genes: VV1_0728 or VV1_2771
   KEGG R03537

89. ATP phosphohydrolase, EC 3.6.3.6
   H2O + ATP ⇌ H(+) + ADP + phosphate  (intracellular)
   Genes: VV1_1577 or MetaCyc_GIYM_3007_MONOMER or MetaCyc_GIYM_2976_MONOMER or MetaCyc_GIYM_3167_MONOMER or MetaCyc_GIYM_4245_MONOMER or MetaCyc_GIYM_558_MONOMER or MetaCyc_GIYM_834_MONOMER or MetaCyc_GIYM_1153_MONOMER or MetaCyc_GIYM_1297_MONOMER or MetaCyc_GIYM_2051_MONOMER
   KEGG R00086

90. ATP:dIDP phosphotransferase, EC 2.7.4.6
   dIDP + ATP ⇌ dITP + ADP  (intracellular)
   Genes: VV1_0430
   KEGG R03530

91. ATP:adenosine 5'-phosphotransferase, EC 2.7.1.20, 2.7.1.74
   H(+) + AMP + ADP ⇌ adenosine + ATP  (intracellular)
   Genes: VV1_0013 or VV1_0248 or VV1_1585 or VV1_3252 or VV2_0237
   KEGG R00185

92. Adenosine 5'-monophosphate phosphohydrolase, EC 3.1.3.1, 3.1.3.2, 3.1.3.31, 3.1.3.5, 3.1.3.6, 3.6.1.11, 3.6.1.5, 3.6.1.9
   adenosine + phosphate ⇌ AMP + H2O  (intracellular)
   Genes: VV1_0013 or VV1_0248 or VV1_1585 or VV1_3252 or VV2_0237 or MetaCyc_GIYM_3114_MONOMER or MetaCyc_GIYM_4403_MONOMER or MetaCyc_GIYM_1400_MONOMER or MetaCyc_GIYM_2506_MONOMER
   KEGG R00183

93. Adenosine:phosphate alpha-D-ribosyltransferase, EC 2.4.2.1, 2.4.2.28
   adenosine + phosphate ⇌ adenine + alpha-D-ribose 1-phosphate(2-)  (intracellular)
   Genes: VV1_1728 or VV2_1540 or MetaCyc_GIYM_4152_MONOMER or MetaCyc_GIYM_4160_MONOMER or MetaCyc_GIYM_4296_MONOMER or MetaCyc_GIYM_1527_MONOMER
   KEGG R01561

94. Adenosine ribohydrolase, EC 3.2.2.1, 3.2.2.7, 3.2.2.8
   H2O + adenosine ⇌ adenine + beta-D-ribose  (intracellular)
   Genes: VV1_1728 or VV2_1540
   KEGG R01245